MetaCyc:thiamine diphosphate biosynthesis IV (eukaryotes) in Arabidopsis thaliana
Subsystem of Model Exported from COBRA Toolbox (emilpaulitz/PCM), a genome-scale metabolic model of Arabidopsis thaliana. It holds 4 reactions and 2 genes.

reaction | equation | compartment | EC | gene rule | PMID
R10712: 2-methyl-4-amino-5-hydroxymethylpyrimidine-diphosphate:2-(2-carboxy-4-methylthiazol-5-yl)ethyl phosphate 2-methyl-4-aminopyrimidine-5-methenyltransferase | 4-Amino-5-hydroxymethyl-2-methylpyrimidine diphosphate + 2-(2-Carboxy-4-methylthiazol-5-yl)ethyl phosphate <=> CO2, carbon dioxide + Diphosphate, Pyrophosphate + H+, proton + Thiamin monophosphate | chloroplast | 2.5.1.3 | TH1 [At1g22940] | -
R03223: 2-methyl-4-amino-5-hydroxymethylpyrimidine-diphosphate:4-methyl-5-(2-phosphoethyl)-thiazole 2-methyl-4-aminopyridine-5-methenyltransferase | H+, proton + 4-Amino-5-hydroxymethyl-2-methylpyrimidine diphosphate + 4-Methyl-5-(2-phosphooxyethyl)thiazole => Diphosphate, Pyrophosphate + Thiamin monophosphate | chloroplast | 2.5.1.3 | TH1 [At1g22940] | -
R02135: thiamin monophosphate phosphohydrolase | H2O, water + Thiamin monophosphate => Orthophosphate + Thiamine | chloroplast | 3.1.3.1, 3.1.3.100, 3.1.3.2 | - | -
R00619: ATP:thiamine diphosphotransferase | Adenosine 5-triphosphate + Thiamine => Adenosine 5-monophosphate + ThPP, Thiamine pyrophosphate + H+, proton | chloroplast | 2.7.6.2 | GRMZM2G031461_T01.CDS | -